dTDP-L-rhamnose biosynthesis in an organism or community that the file does not name
Subsystem of GCA_013304445.1 (dienerlab/2026_strain_course), a genome-scale metabolic model of an organism or community that the file does not name. It holds 7 reactions and 4 genes.

1. alpha-D-Glucose 1-phosphate 1,6-phosphomutase, EC 5.4.2.2
   Glucose-1-phosphate ⇌ D-glucose-6-phosphate  (cytosol)
   Genes: JAAITA010000003_1_31

2. D-Ribose 1,5-phosphomutase, EC 5.4.2.7
   Ribose 1-phosphate ⇌ ribose-5-phosphate  (cytosol)
   Genes: JAAITA010000001_1_60 or JAAITA010000003_1_31

3. dTTP:alpha-D-glucose-1-phosphate thymidylyltransferase, EC 2.7.7.24
   Glucose-1-phosphate + TTP ⇌ PPi + dTDPglucose  (cytosol)
   Genes: JAAITA010000026_1_21

4. dTDPglucose 4,6-hydro-lyase, EC 4.2.1.46
   dTDPglucose → H2O + dTDP-4-oxo-6-deoxy-D-glucose  (cytosol)
   Genes: JAAITA010000026_1_20

5. alpha-D-Hexose 1-phosphate 1,6-phosphomutase, EC 5.4.2.2
   alpha-D-Hexose 1-phosphate ⇌ alpha-D-Hexose 6-phosphate  (cytosol)
   Genes: JAAITA010000003_1_31

6. alpha-D-glucose 1,6-phosphomutase, EC 5.4.2.2
   Glucose-1-phosphate ⇌ beta-D-Glucose 6-phosphate  (cytosol)
   Genes: JAAITA010000003_1_31

7. D-Ribose 1,5-phosphomutase, EC 5.4.2.7
   Ribose 1-phosphate ⇌ alpha-D-Ribose 5-phosphate  (cytosol)
   Genes: JAAITA010000001_1_60 or JAAITA010000003_1_31